A KEGG organism pathway
Organism: Paraburkholderia phytofirmans OLGA172 (Prokaryotes > Bacteria > Betaproteobacteria > Paraburkholderia)
Derived from the reference map by orthology, which does not show that the pathway is active here.

[Interactions and regulation (reference wiring, genes placed by orthology)]
* Orthophosphate is linked to AYM40_14390 [phoR] (relation type not given).
* AYM40_14390 [phoR] activates AYM40_14395 [phoB] by phosphorylation.
* Nitrate/Nitrite is linked to AYM40_12330 [narX] (relation type not given).
* AYM40_12330 [narX] activates AYM40_12325 [narL]/AYM40_31485 [narL] by phosphorylation.
* Potassium cation is linked to AYM40_23685 [envZ]/AYM40_04195 [envZ]/AYM40_11185 [envZ] (relation type not given).
* AYM40_23685 [envZ]/AYM40_04195 [envZ]/AYM40_11185 [envZ] activates ompR/AYM40_11180 [ompR]/AYM40_23680 [ompR] by phosphorylation.
* D-Glucose is linked to AYM40_20760 [rcsC] (relation type not given).
* Copper is linked to AYM40_06060 [cusS] group (AYM40_06060 [cusS], AYM40_24675 [cusS], AYM40_26900 [cusS], AYM40_23565 [cusS]) (relation type not given).
* AYM40_06060 [cusS] group activates AYM40_06065 [cusR] group (AYM40_06065 [cusR], AYM40_24670 [cusR], AYM40_26905 [cusR], AYM40_23560 [cusR]) by phosphorylation.
* AYM40_01890 [evgS] activates AYM40_22025 [evgA] by phosphorylation.
* L-Noradrenaline/L-Adrenaline activates AYM40_09230 [qseC]/AYM40_35955 [qseC].
* AYM40_09230 [qseC]/AYM40_35955 [qseC] activates AYM40_09235 [qseB]/AYM40_35960 [qseB] by phosphorylation.
* AYM40_09235 [qseB]/AYM40_35960 [qseB] induces expression of AYM40_19785 [fliC], AYM40_19625 [fliA], AYM40_19710 [motA]/AYM40_30840 [motA], AYM40_19720 [flhD]/AYM40_31060 [flhD] and AYM40_31065 [flhC].
* Potassium cation activates AYM40_05025 [kdpD].
* AYM40_05025 [kdpD] activates AYM40_32210 [kdpE]/AYM40_05030 [kdpE] by phosphorylation.
* AYM40_32210 [kdpE]/AYM40_05030 [kdpE] induces expression of AYM40_32225 [kdpA]/AYM40_05010 [kdpA], AYM40_32220 [kdpB]/AYM40_05015 [kdpB] and AYM40_32215 [kdpC]/AYM40_05020 [kdpC].
* AYM40_22665 [tctE]/AYM40_22675 [tctE] activates AYM40_22660 [tctD]/AYM40_22680 [tctD] by phosphorylation.
* AYM40_12730 [glnD] activates AYM40_04150 [glnB].
* AYM40_04150 [glnB] activates AYM40_13500 [glnL].
* AYM40_13500 [glnL] activates AYM40_13495 [glnG] by phosphorylation.
* AYM40_13495 [glnG] induces expression of glnA group (glnA, AYM40_28860 [glnA], AYM40_10665 [glnA], AYM40_12400 [glnA], AYM40_27915 [glnA], AYM40_32480 [glnA]).
* Nitrogen is linked to AYM40_13500 [glnL] and AYM40_00310 [ntrY] (relation type not given).
* AYM40_00310 [ntrY] activates AYM40_00315 [ntrX] by phosphorylation.
* Succinate/(S)-Malate/L-Aspartate is linked to AYM40_01270 [dctB] (relation type not given).
* AYM40_01270 [dctB] activates AYM40_01275 [dctD] by phosphorylation.
* AYM40_01275 [dctD] induces expression of AYM40_17655 [dctA]/AYM40_01265 [dctA].
* AYM40_27450 [rpoN]/AYM40_01720 [rpoN] induces expression of AYM40_17160 [pilA].
* L-Noradrenaline/L-Adrenaline is linked to AYM40_09230 [qseC]/AYM40_35955 [qseC] (relation type not given).
* The complex of AYM40_19695 [cheA]/AYM40_20540 [cheA] + AYM40_30500 [tsr] group (AYM40_30500 [tsr], AYM40_19685 [tsr], AYM40_01830 [tsr], AYM40_09055 [tsr], AYM40_26265 [tsr], AYM40_21885 [tsr], AYM40_14100 [mcp], AYM40_13875 [mcp], AYM40_13910 [mcp], AYM40_22925 [mcp], AYM40_26205 [mcp], AYM40_26310 [mcp], AYM40_00780 [mcp]) + AYM40_19690 [cheW] activates AYM40_19665 [cheY]/AYM40_19700 [cheY]/AYM40_20560 [cheY], AYM40_19670 [cheB] and AYM40_05850 [cheV] by phosphorylation.
* AYM40_19670 [cheB] inhibits AYM40_30500 [tsr] group by demethylation.
* AYM40_19680 [cheR] activates AYM40_30500 [tsr] group by methylation.
* The complex of AYM40_20410 [wspA] + AYM40_20405 [wspB]/AYM40_20395 [wspD] + AYM40_20390 [wspE] activates AYM40_20380 [wspR] and AYM40_20385 [wspF] by phosphorylation.
* AYM40_20385 [wspF] inhibits AYM40_20410 [wspA] by demethylation.
* AYM40_20380 [wspR] is linked to 3',5'-Cyclic diGMP (relation type not given).
* AYM40_20400 [wspC] activates AYM40_20410 [wspA] by methylation.
* Oxygen is linked to AYM40_08295 [fixL] (relation type not given).
* AYM40_00455 [regB] activates AYM40_00460 [regA] by phosphorylation.
* AYM40_00460 [regA] induces expression of AYM40_00745 [CYC] group (AYM40_00745 [CYC], AYM40_03705 [CYC], AYM40_36690 [CYC], AYM40_10300 [CYC]), AYM40_18510 [UQCRFS1], AYM40_18505 [CYTB], AYM40_18500 [CYC1], AYM40_36415 [cydA] group (AYM40_36415 [cydA], AYM40_24395 [cydA], AYM40_27990 [cydA], AYM40_30380 [cydA], AYM40_01560 [cydA], AYM40_29610 [cydA]), AYM40_36420 [cydB] group (AYM40_36420 [cydB], AYM40_24390 [cydB], AYM40_27985 [cydB], AYM40_30375 [cydB], AYM40_01555 [cydB], AYM40_29615 [cydB]) and AYM40_36425 [cydX]/AYM40_01550 [cydX].
* AYM40_19605 [flgM] inhibits AYM40_19625 [fliA].

[Genes]
* AYM40_14390: PAS domain-containing sensor histidine kinase [K07636; EC 2.7.13.3]
* AYM40_14395: two-component system response regulator [K07657]
* AYM40_14420: phosphate ABC transporter substrate-binding protein [K02040]
* AYM40_23685: histidine kinase [K07638; EC 2.7.13.3]
* AYM40_04195: histidine kinase [K07638; EC 2.7.13.3]
* AYM40_11185: histidine kinase [K07638; EC 2.7.13.3]
* ompR (AYM40_04190): two-component system response regulator [K07659]
* AYM40_11180: two-component system response regulator [K07659]
* AYM40_23680: two-component system response regulator [K07659]
* AYM40_14660: serine peptidase [K04771; EC 3.4.21.107]
* AYM40_16975: peptidase [K04771; EC 3.4.21.107]
* AYM40_17145: hypothetical protein [K04771; EC 3.4.21.107]
* AYM40_33520: hypothetical protein [K04771; EC 3.4.21.107]
* AYM40_33480: efflux transporter periplasmic adaptor subunit [K07799]
* AYM40_06510: efflux transporter periplasmic adaptor subunit [K07799]
* AYM40_33485: multidrug transporter subunit MdtB [K07788]
* AYM40_06505: multidrug transporter subunit MdtB [K07788]
* AYM40_33490: nodulation protein [K07789]
* AYM40_06500: nodulation protein [K07789]
* AYM40_06060: histidine kinase [K07644; EC 2.7.13.3]
* AYM40_24675: histidine kinase [K07644; EC 2.7.13.3]
* AYM40_26900: histidine kinase [K07644; EC 2.7.13.3]
* AYM40_23565: histidine kinase [K07644; EC 2.7.13.3]
* AYM40_06065: two-component system response regulator [K07665]
* AYM40_24670: two-component system response regulator [K07665]
* AYM40_26905: two-component system response regulator [K07665]
* AYM40_23560: two-component system response regulator [K07665]
* AYM40_09230: histidine kinase [K07645; EC 2.7.13.3]
* AYM40_35955: histidine kinase [K07645; EC 2.7.13.3]
* AYM40_09235: two-component system response regulator [K07666]
* AYM40_35960: two-component system response regulator [K07666]
* AYM40_19720: transcriptional regulator [K02403]
* AYM40_31060: flagellar transcriptional regulator FlhD [K02403]
* AYM40_31065: transcriptional regulator FlhC [K02402]
* AYM40_19785: hypothetical protein [K02406]
* AYM40_19625: RNA polymerase sigma factor FliA [K02405]
* AYM40_19710: flagellar motor stator protein MotA [K02556]
* AYM40_30840: flagellar motor protein MotA [K02556]
* AYM40_05025: sensor protein KdpD [K07646; EC 2.7.13.3]
* AYM40_32210: two-component system response regulator [K07667]
* AYM40_05030: two-component system response regulator [K07667]
* AYM40_32225: ATPase [K01546]
* AYM40_05010: ATPase [K01546]
* AYM40_32220: potassium-transporting ATPase subunit B [K01547; EC 7.2.2.6]
* AYM40_05015: potassium-transporting ATPase subunit B [K01547; EC 7.2.2.6]
* AYM40_32215: potassium-transporting ATPase subunit C [K01548]
* AYM40_05020: potassium-transporting ATPase subunit C [K01548]
* AYM40_22665: histidine kinase [K07649; EC 2.7.13.3]
* AYM40_22675: histidine kinase [K07649; EC 2.7.13.3]
* AYM40_22660: two-component system response regulator [K07774]
* AYM40_22680: two-component system response regulator [K07774]
* AYM40_01500: cytochrome C oxidase subunit I [K02259; EC 1.17.99.9]
* AYM40_00005: chromosomal replication initiation protein DnaA [K02313]
* AYM40_09155: hypothetical protein [K14205; EC 2.3.2.3]
* AYM40_22070: aldolase [K01644; EC 4.1.3.34]
* AYM40_06750: hypothetical protein [K01644; EC 4.1.3.34]
* AYM40_34545: malate permease [K11616]
* AYM40_12330: hypothetical protein [K07673; EC 2.7.13.3]
* AYM40_12325: two-component system response regulator [K07684]
* AYM40_31485: LuxR family transcriptional regulator [K07684]
* AYM40_20760: hybrid sensor histidine kinase/response regulator [K07677; EC 2.7.13.3]
* AYM40_16855: hypothetical protein [K07687]
* AYM40_19140: LuxR family transcriptional regulator [K07687]
* AYM40_01870: LuxR family transcriptional regulator [K07687]
* AYM40_01875: LuxR family transcriptional regulator [K07687]
* AYM40_01880: LuxR family transcriptional regulator [K07687]
* AYM40_01890: histidine kinase [K07679; EC 2.7.13.3]
* AYM40_22025: two-component system response regulator [K07690]
* AYM40_21745: fimbrial assembly protein [K07347]
* AYM40_23635: pilus assembly protein [K02651]
* AYM40_30830: pilus assembly protein [K02651]
* AYM40_08125: pilus assembly protein [K02651]
* AYM40_23625: Flp pilus assembly protein CpaB [K02279]
* AYM40_30815: Flp pilus assembly protein CpaB [K02279]
* AYM40_08140: Flp pilus assembly protein CpaB [K02279]
* AYM40_23620: fimbrial protein [K02280]
* AYM40_30810: secretin [K02280]
* AYM40_08145: hypothetical protein [K02280]
* AYM40_23610: pilus assembly protein CpaE [K02282]
* AYM40_27385: pilus assembly protein CpaE [K02282]
* AYM40_30785: pilus assembly protein [K02282]
* AYM40_08150: fimbrial protein [K02282]
* AYM40_23605: secretion system protein E [K02283; EC 7.4.2.8]
* AYM40_30780: pilus assembly protein CpaF [K02283; EC 7.4.2.8]
* AYM40_08155: pilus assembly protein CpaF [K02283; EC 7.4.2.8]
* AYM40_30775: pilus assembly protein TadB [K12510]
* AYM40_08160: type II secretion protein F [K12510]
* AYM40_23600: secretion system protein [K12510]
* AYM40_30770: type II secretion system protein [K12511]
* AYM40_08165: hypothetical protein [K12511]
* AYM40_23595: fimbrial protein [K12511]
* AYM40_08170: pilus assembly protein [K27079]
* AYM40_08180: hypothetical protein [K27080]
* AYM40_12730: bifunctional uridylyltransferase/uridylyl-removing protein [K00990; EC 2.7.7.59]
* AYM40_04150: transcriptional regulator [K04751]
* AYM40_13500: PAS domain-containing sensor histidine kinase [K07708; EC 2.7.13.3]
* AYM40_13495: nitrogen regulation protein NR(I) [K07712]
* AYM40_28860: glutamine synthetase [K01915; EC 6.3.1.2]
* AYM40_10665: glutamine synthetase [K01915; EC 6.3.1.2]
* AYM40_12400: glutamine synthetase [K01915; EC 6.3.1.2]
* glnA (AYM40_13505): glutamine synthetase [K01915; EC 6.3.1.2]
* AYM40_27915: glutamine synthetase [K01915; EC 6.3.1.2]
* AYM40_32480: glutamine synthetase [K01915; EC 6.3.1.2]
* AYM40_00310: PAS domain-containing sensor histidine kinase [K13598; EC 2.7.13.3]
* AYM40_00315: XRE family transcriptional regulator [K13599]
* AYM40_16225: Fis family transcriptional regulator [K07713]
* AYM40_34575: serine--pyruvate aminotransferase [K02106]
* AYM40_07670: short-chain fatty acid transporter [K02106]
* AYM40_30505: serine--pyruvate aminotransferase [K02106]
* AYM40_11310: acetyl-CoA acetyltransferase [K00626; EC 2.3.1.9]
* AYM40_11335: acetyl-CoA acetyltransferase [K00626; EC 2.3.1.9]
* AYM40_23215: acetyl-CoA acetyltransferase [K00626; EC 2.3.1.9]
* AYM40_23240: acetyl-CoA acetyltransferase [K00626; EC 2.3.1.9]
* AYM40_26580: acetyl-CoA acetyltransferase [K00626; EC 2.3.1.9]
* AYM40_01020: acetyl-CoA acetyltransferase [K00626; EC 2.3.1.9]
* AYM40_26340: acetyl-CoA acetyltransferase [K00626; EC 2.3.1.9]
* AYM40_27610: acetyl-CoA acetyltransferase [K00626; EC 2.3.1.9]
* AYM40_31690: acetyl-CoA acetyltransferase [K00626; EC 2.3.1.9]
* AYM40_08250: acetyl-CoA acetyltransferase [K00626; EC 2.3.1.9]
* AYM40_10975: acetyl-CoA acetyltransferase [K00626; EC 2.3.1.9]
* AYM40_01270: ATPase [K10125; EC 2.7.13.3]
* AYM40_01275: Fis family transcriptional regulator [K10126]
* AYM40_17655: C4-dicarboxylate ABC transporter [K11103]
* AYM40_01265: C4-dicarboxylate transporter [K11103]
* AYM40_27450: RNA polymerase factor sigma-54 [K03092]
* AYM40_01720: RNA polymerase factor sigma-54 [K03092]
* AYM40_17160: general secretion pathway protein GspH [K02650]
* AYM40_09500: hydrogenase expression protein HypE [K06282; EC 1.12.99.6]
* AYM40_09505: hydrogenase [K06281; EC 1.12.99.6]
* AYM40_19680: chemotaxis protein CheR [K00575; EC 2.1.1.80]
* AYM40_14100: chemotaxis protein [K03406]
* AYM40_13875: chemotaxis protein [K03406]
* AYM40_13910: chemotaxis protein [K03406]
* AYM40_22925: chemotaxis protein [K03406]
* AYM40_26205: chemotaxis protein [K03406]
* AYM40_26310: chemotaxis protein [K03406]
* AYM40_00780: chemotaxis protein [K03406]
* AYM40_30500: hypothetical protein [K05874]
* AYM40_19685: chemotaxis protein [K05874]
* AYM40_01830: chemotaxis protein [K05874]
* AYM40_09055: hypothetical protein [K05874]
* AYM40_26265: hypothetical protein [K05874]
* AYM40_21885: chemotaxis protein [K05874]
* AYM40_19690: chemotaxis protein CheW [K03408]
* AYM40_19695: chemotaxis protein CheA [K03407; EC 2.7.13.3]
* AYM40_20540: chemotaxis protein CheA [K03407; EC 2.7.13.3]
* AYM40_19665: two-component system response regulator [K03413]
* AYM40_19700: two-component system response regulator [K03413]
* AYM40_20560: two-component system response regulator [K03413]
* AYM40_19670: chemotaxis response regulator protein-glutamate methylesterase [K03412; EC 3.1.1.61, 3.5.1.44]
* AYM40_05850: chemotaxis protein CheV [K03415]
* AYM40_20400: chemotaxis protein CheR [K13486]
* AYM40_20410: chemotaxis protein [K13487]
* AYM40_20405: chemotaxis protein CheW [K13488]
* AYM40_20395: chemotaxis protein CheW [K13489]
* AYM40_20390: hybrid sensor histidine kinase/response regulator [K13490]
* AYM40_20385: chemotaxis response regulator protein-glutamate methylesterase [K13491; EC 3.1.1.61]
* AYM40_20380: diguanylate cyclase response regulator [K11444; EC 2.7.7.65]
* AYM40_08295: hypothetical protein [K14986; EC 2.7.13.3]
* artP (AYM40_17515): arginine transporter ATP-binding subunit [K10004; EC 7.4.2.1]
* artP (AYM40_10615): arginine transporter ATP-binding subunit [K10004; EC 7.4.2.1]
* AYM40_17520: amino acid ABC transporter permease [K10002]
* AYM40_17525: amino acid ABC transporter permease [K10003]
* AYM40_17530: ABC transporter [K10001]
* AYM40_35400: Crp/Fnr family transcriptional regulator [K10914]
* AYM40_28525: Crp/Fnr family transcriptional regulator [K10914]
* AYM40_32250: Crp/Fnr family transcriptional regulator [K10914]
* AYM40_07170: Crp/Fnr family transcriptional regulator [K10914]
* AYM40_22580: Crp/Fnr family transcriptional regulator [K10914]
* AYM40_23270: cyclic nucleotide-binding protein [K10914]
* AYM40_27500: enoyl-CoA hydratase [K13816]
* AYM40_27755: glutaminase A [K01425; EC 3.5.1.2]
* AYM40_00455: histidine kinase [K15011; EC 2.7.13.3]
* AYM40_00460: two-component system response regulator [K15012]
* AYM40_18510: ubiquinol-cytochrome c reductase iron-sulfur subunit [K00411; EC 7.1.1.8]
* AYM40_18505: cytochrome B [K00412]
* AYM40_18500: cytochrome C [K00413]
* AYM40_00745: cytochrome C [K08738]
* AYM40_03705: cytochrome C [K08738]
* AYM40_36690: cytochrome C [K08738]
* AYM40_10300: cytochrome C [K08738]
* AYM40_36415: cytochrome d terminal oxidase subunit 1 [K00425; EC 7.1.1.7]
* AYM40_24395: hypothetical protein [K00425; EC 7.1.1.7]
* AYM40_27990: hypothetical protein [K00425; EC 7.1.1.7]
* AYM40_30380: hypothetical protein [K00425; EC 7.1.1.7]
* AYM40_01560: cytochrome d terminal oxidase subunit 1 [K00425; EC 7.1.1.7]
* AYM40_29610: cytochrome D ubiquinol oxidase subunit I [K00425; EC 7.1.1.7]
* AYM40_36420: cytochrome d ubiquinol oxidase subunit 2 [K00426; EC 7.1.1.7]
* AYM40_24390: ubiquinol oxidase subunit II [K00426; EC 7.1.1.7]
* AYM40_27985: ubiquinol oxidase subunit II [K00426; EC 7.1.1.7]
* AYM40_30375: ubiquinol oxidase subunit II [K00426; EC 7.1.1.7]
* AYM40_01555: cytochrome d ubiquinol oxidase subunit 2 [K00426; EC 7.1.1.7]
* AYM40_29615: hypothetical protein [K00426; EC 7.1.1.7]
* AYM40_36425: cytochrome bd biosynthesis protein [K00424; EC 7.1.1.7]
* AYM40_01550: cytochrome bd biosynthesis protein [K00424; EC 7.1.1.7]
* AYM40_06470: hypothetical protein [K12340]
* AYM40_32285: RND transporter [K12340]
* AYM40_25195: sugar ABC transporter substrate-binding protein [K01991]
* AYM40_32060: sugar ABC transporter substrate-binding protein [K01991]
* AYM40_02960: sugar ABC transporter substrate-binding protein [K01991]
* AYM40_33925: sugar ABC transporter substrate-binding protein [K01991]
* AYM40_10835: exopolysaccharide biosynthesis protein [K01991]
* AYM40_13380: phosphotyrosine protein phosphatase [K25307; EC 3.1.3.48]
* AYM40_10840: exopolysaccharide biosynthesis protein [K25307; EC 3.1.3.48]
* AYM40_32055: protein tyrosine phosphatase [K25307; EC 3.1.3.48]
* AYM40_25200: protein tyrosine kinase [K16692; EC 2.7.10.3]
* AYM40_32050: tyrosine protein kinase [K16692; EC 2.7.10.3]
* AYM40_02965: protein tyrosine kinase [K16692; EC 2.7.10.3]
* AYM40_33920: tyrosine protein kinase [K16692; EC 2.7.10.3]
* AYM40_03425: lipopolysaccharide biosynthesis protein [K16692; EC 2.7.10.3]
* AYM40_10830: exopolysaccharide biosynthesis protein [K16692; EC 2.7.10.3]
* AYM40_24680: hypothetical protein [K13061; EC 2.3.1.184]
* AYM40_19605: flagellar biosynthesis anti-sigma factor FlgM [K02398]

The pathway described above: Two-component system - Paraburkholderia phytofirmans OLGA172
KEGG pathway buz02020
Class: Environmental Information Processing > Signal transduction

Two-component signal transduction systems enable bacteria to sense, respond, and adapt to changes in their environment or in their intracellular state. Each two-component system consists of a sensor protein-histidine kinase (HK) and a response regulator (RR). In the prototypical two-component pathway, the sensor HK phosphorylates its own conserved His residue in response to a signal(s) in the environment. Subsequently, the phosphoryl group of HK is transferred onto a specific Asp residue on the RR. The activated RR can then effect changes in cellular physiology, often by regulating gene expression. Two-component pathways thus often enable cells to sense and respond to stimuli by inducing changes in transcription.
